AGORA2 Helicobacter pylori Hp P 4d: Inositol phosphate metabolism
Organism: Helicobacter pylori Hp P 4d
3 reactions and 4 genes.
Reactions are grouped by the subsystem they have in other AGORA2 strains.

1. Inositol-1, 4, 5-Trisphosphate 3-Kinase (MI145PK)
   ATP + 1D-myo-inositol 1,4,5-trisphosphate(6-) => ADP + H+ + 1D-myo-inositol 1,3,4,5-tetrakisphosphate(8-)  (cytoplasm)
   Genes: WP_000833905.1 or AYS66_RS02750

2. myo-Inositol-hexakisphosphate 6-phosphohydrolase (MINOHPPH)
   H2O + myo-inositol hexakisphosphate(12-) <=> myo-inositol 1,3,4,5,6-pentakisphosphate(10-) + phosphate  (cytoplasm)
   Genes: AYS66_RS04220

3. ATP:1-phosphatidyl-1D-myo-inositol-4-phosphate 5-phosphotransferase (PMIPPT)
   ATP + 1-phosphatidyl-1D-myo-inositol 4-phosphate(3-) <=> ADP + H+ + phosphatidylinositol 4,5-bisphosphate  (cytoplasm)
   Genes: WP_001164300.1